One subsystem of Path2Models BMID000000140909, a genome-scale metabolic model of Pseudomonas aeruginosa (strain ATCC 15692 / PAO1 / 1C / PRS 101 / LMG 12228): 70 reactions and 119 genes.
The model assigns no subsystems; reactions are grouped by the KEGG pathway of their KEGG reaction, so a group may be only a fragment of its pathway. Arrows are two-way because the pipeline did not curate directions.

1. L-Glutamate:ammonia ligase (ADP-forming), EC 6.3.1.2
   H(+) + L-glutamine zwitterion + ADP + phosphate <-> NH4(+) + ATP + L-glutamate  (intracellular)
   Genes: spuI or spuB or PA1566 or PA2040 or PA3356 or glnA or PA5508 or PA5522 or ansB or PA1638 or MetaCyc_GCXG_477_MONOMER or MetaCyc_GCXG_479_MONOMER or MetaCyc_GCXG_2253_MONOMER or MetaCyc_GCXG_5399_MONOMER or MetaCyc_GCXG_5799_MONOMER or MetaCyc_GCXG_5813_MONOMER

2. L-glutamate:NAD+ oxidoreductase (deaminating), EC 1.4.1.2, 1.4.1.3, 1.4.1.4
   H2O + NAD(+) + L-glutamate <-> H(+) + NADH(2-) + NH4(+) + 2-oxoglutarate  (intracellular)
   Genes: gdhB or gdhA or PA0440 or gltD or gltB or MetaCyc_GCXG_3294_MONOMER

3. L-Glutamate:NADP+ oxidoreductase (deaminating), EC 1.4.1.13, 1.4.1.2, 1.4.1.3, 1.4.1.4
   H2O + NADP(+) + L-glutamate <-> H(+) + NH4(+) + 2-oxoglutarate + NADPH  (intracellular)
   Genes: gdhA or PA0440 or gdhB or gltD or gltB

4. N2-Acetyl-L-ornithine:2-oxoglutarate aminotransferase, EC 2.6.1.11
   2-oxoglutarate + N(2)-acetyl-L-ornithine zwitterion <-> 2-acetamido-5-oxopentanoate + L-glutamate  (intracellular)
   Genes: PA0530 or aruC

5. N-acetyl-L-glutamate-5-semialdehyde:NADP+ 5-oxidoreductase (phosphrylating), EC 1.2.1.38
   H(+) + N-acetyl-L-gamma-glutamyl phosphate(3-) + NADPH <-> 2-acetamido-5-oxopentanoate + NADP(+) + phosphate  (intracellular)
   Genes: argC or MetaCyc_GCXG_846_MONOMER

6. (S)-1-pyrroline-5-carboxylate:NADP+ oxidoreductase, EC 1.5.1.12
   2 H2O + (S)-1-pyrroline-5-carboxylate + NADP(+) <-> H(+) + NADPH + L-glutamate  (intracellular)
   Genes: putA

7. L-Glutamine amidohydrolase, EC 1.4.1.13, 1.4.7.1, 3.5.1.2, 3.5.1.38, 4.3.3.6, 6.3.5.4, 6.3.5.5
   H2O + L-glutamine zwitterion <-> NH4(+) + L-glutamate  (intracellular)
   Genes: PA1638 or ansB or spuI or spuB or PA1566 or PA2040 or PA3356 or glnA or PA5508 or PA5522 or MetaCyc_GCXG_1845_MONOMER

8. (S)-1-pyrroline-5-carboxylate:NAD+ oxidoreductase, EC 1.5.1.-, 1.5.1.12
   2 H2O + (S)-1-pyrroline-5-carboxylate + NAD(+) <-> H(+) + NADH(2-) + L-glutamate  (intracellular)
   Genes: putA

9. acetyl-CoA:L-glutamate N-acetyltransferase, EC 2.1.4.1, 2.3.1.1
   H(+) + CoA + N-acetyl-L-glutamate(2-) <-> acetyl-CoA(4-) + L-glutamate  (intracellular)
   Genes: argJ or argA or MetaCyc_GCXG_5487_MONOMER

10. acetyl-CoA:putrescine N-acetyltransferase, EC 2.3.1.57
   H(+) + N-acetylputrescinium + CoA <-> putrescine + acetyl-CoA(4-)  (intracellular)
   Genes: PA4114

11. S-adenosylmethioninamine:putrescine 3-aminopropyltransferase, EC 2.5.1.16
   H(+) + spermidine(3+) + 5'-S-methyl-5'-thioadenosine <-> putrescine + S-adenosylmethioninaminium  (intracellular)
   Genes: speE or PA4774 or MetaCyc_GCXG_1894_MONOMER

12. S-adenosyl-L-methionine carboxy-lyase [(5-deoxy-5-adenosyl)(3-aminopropyl)methylsulfonium-forming], EC 4.1.1.50
   H(+) + S-adenosyl-L-methionine <-> CO(2) + S-adenosylmethioninaminium  (intracellular)
   Genes: speD or PA4773 or MetaCyc_GCXG_838_MONOMER

13. S-adenosylmethioninamine:spermidine 3-aminopropyltransferase, EC 2.5.1.16, 2.5.1.22
   H(+) + 5'-S-methyl-5'-thioadenosine + spermine(4+) <-> spermidine(3+) + S-adenosylmethioninaminium  (intracellular)
   Genes: speE or PA4774 or MetaCyc_GCXG_1894_MONOMER

14. Spermidine:(acceptor) oxidoreductase, EC 1.5.99.6
   AH2 + propane-1,3-diamine + 4-ammoniobutanal <-> spermidine(3+) + H2O + an oxidized electron acceptor  (intracellular)
   Genes: spdH or MetaCyc_GCXG_3954_MONOMER

15. L-proline:(acceptor) oxidoreductase, EC 1.5.99.8
   H(+) + AH2 + (S)-1-pyrroline-5-carboxylate <-> L-proline + an oxidized electron acceptor  (intracellular)
   Genes: putA or proC

16. L-Proline:NAD+ 5-oxidoreductase, EC 1.5.1.2, 1.5.99.8
   H(+) + H(+) + NADH(2-) + (S)-1-pyrroline-5-carboxylate <-> L-proline + NAD(+)  (intracellular)
   Genes: proC or putA

17. trans-4-Hydroxy-L-proline:NAD+ 5-oxidoreductase, EC 1.5.1.12, 1.5.1.2
   H(+) + H(+) + NADH(2-) + 1-pyrroline-3-hydroxy-5-carboxylate <-> NAD(+) + trans-4-hydroxy-L-proline zwitterion  (intracellular)
   Genes: proC

18. trans-4-Hydroxy-L-proline:NADP+ 5-oxidoreductase, EC 1.5.1.12, 1.5.1.2
   H(+) + H(+) + NADPH + 1-pyrroline-3-hydroxy-5-carboxylate <-> NADP(+) + trans-4-hydroxy-L-proline zwitterion  (intracellular)
   Genes: proC

19. trans-4-Hydroxy-L-proline 2-epimerase, EC 5.1.1.8
   cis-4-hydroxy-D-proline zwitterion <-> trans-4-hydroxy-L-proline zwitterion  (intracellular)
   Genes: PA1268

20. trans-4-Hydroxy-L-proline:(acceptor) oxidoreductase, EC 1.5.-.-, 1.5.1.12, 1.5.99.8
   H(+) + FADH2 + 1-pyrroline-3-hydroxy-5-carboxylate <-> trans-4-hydroxy-L-proline zwitterion + FAD  (intracellular)
   Genes: proC

21. L-Proline:NADP+ 5-oxidoreductase, EC 1.5.1.2
   2 H(+) + (S)-1-pyrroline-5-carboxylate + NADPH <-> L-proline + NADP(+)  (intracellular)
   Genes: proC or putA or MetaCyc_GCXG_574_MONOMER

22. L-1-Pyrroline-3-hydroxy-5-carboxylate:NADP+ oxidoreductase, EC 1.5.1.12
   2 H2O + NADP(+) + 1-pyrroline-3-hydroxy-5-carboxylate <-> H(+) + 4-hydroxy-L-glutamate(1-) + NADPH  (intracellular)
   Genes: putA

23. L-1-Pyrroline-3-hydroxy-5-carboxylate:NAD+ oxidoreductase, EC 1.5.1.-, 1.5.1.12
   2 H2O + NAD(+) + 1-pyrroline-3-hydroxy-5-carboxylate <-> H(+) + NADH(2-) + 4-hydroxy-L-glutamate(1-)  (intracellular)
   Genes: putA

24. L-erythro-4-Hydroxyglutamate:NAD+ oxidoreductase, EC 1.5.1.12, 1.5.99.8
   H2O + L-4-hydroxyglutamate semialdehyde + NAD(+) <-> 2 H(+) + NADH(2-) + 4-hydroxy-L-glutamate(1-)  (intracellular)
   Genes: putA

25. 4-Guanidinobutanal:NAD+ 1-oxidoreductase, EC 1.2.1.54
   2 H(+) + NADH(2-) + 4-guanidinobutanoic acid zwitterion <-> 4-guanidiniumylbutanal + H2O + NAD(+)  (intracellular)
   Genes: PA5312

26. 2-oxo-5-Guanidinopentanoate carboxy-lyase, EC 4.1.1.75
   H(+) + 5-guanidino-2-oxopentanoate <-> CO(2) + 4-guanidiniumylbutanal  (intracellular)
   Genes: aruI

27. Urea amidohydrolase, EC 3.5.1.5
   2 H(+) + urea + H2O <-> CO(2) + 2 NH4(+)  (intracellular)
   Genes: ureA or ureB or ureC or MetaCyc_GCXG_5143_MONOMER or MetaCyc_GCXG_5145_MONOMER or MetaCyc_GCXG_5146_MONOMER

28. ATP:carbamate phosphotransferase, EC 2.7.2.2
   2 H(+) + carbamoyl phosphate(2-) + ADP <-> CO(2) + NH4(+) + ATP  (intracellular)
   Genes: arcC or MetaCyc_GCXG_5455_MONOMER

29. L-arginine carboxy-lyase (agmatine-forming), EC 4.1.1.19
   H(+) + L-argininium(1+) <-> CO(2) + agmatinium(2+)  (intracellular)
   Genes: ldcA or speA

30. Agmatine amidinohydrolase, EC 3.5.3.11
   H2O + agmatinium(2+) <-> urea + putrescine  (intracellular)
   Genes: gpuA

31. N-Carbamoylputrescine amidohydrolase, EC 3.5.1.53
   2 H(+) + N-carbamoylputrescinium(1+) + H2O <-> putrescine + CO(2) + NH4(+)  (intracellular)
   Genes: aguB or MetaCyc_GCXG_474_MONOMER

32. N2-succinyl-L-arginine iminohydrolase (decarboxylating), EC 2.6.1.69, 3.5.3.23
   2 H(+) + N(2)-(3-carboxylatopropionyl)-L-arginine(1-) + 2 H2O <-> N(2)-succinyl-L-ornithinate(1-) + CO(2) + 2 NH4(+)  (intracellular)
   Genes: aruB or MetaCyc_GCXG_1094_MONOMER

33. L-ornithine carboxy-lyase (putrescine-forming), EC 4.1.1.17
   H(+) + L-ornithinium(1+) <-> putrescine + CO(2)  (intracellular)
   Genes: speC or MetaCyc_GCXG_4775_MONOMER

34. Carbon-dioxide:ammonia ligase (ADP-forming,carbamate-phosphorylating), EC 6.3.4.16
   3 H(+) + carbamoyl phosphate(2-) + 2 ADP + phosphate <-> CO(2) + NH4(+) + H2O + 2 ATP  (intracellular)
   Genes: arcC

35. 4-Guanidinobutanamide amidohydrolase, EC 3.5.1.4
   H2O + 4-guanidiniumylbutanamide(1+) <-> 4-guanidinobutanoic acid zwitterion + NH4(+)  (intracellular)
   Genes: PA0202 or PA0704 or amiE or PA4163 or PA4342

36. 4-Guanidinobutanoate amidinohydrolase, EC 3.5.3.7
   urea + 4-aminobutanoate <-> 4-guanidinobutanoic acid zwitterion + H2O  (intracellular)
   Genes: gbuA or MetaCyc_GCXG_1625_MONOMER

37. L-Arginine:4-aminobutanoate amidinotransferase, EC 2.1.4.1
   L-ornithinium(1+) + 4-guanidinobutanoic acid zwitterion <-> 4-aminobutanoate + L-argininium(1+)  (intracellular)
   Genes: gbuA

38. 4-aminobutanal:NAD+ 1-oxidoreductase, EC 1.2.1.-, 1.2.1.19, 1.2.1.3
   H2O + 4-ammoniobutanal + NAD(+) <-> 2 H(+) + NADH(2-) + 4-aminobutanoate  (intracellular)
   Genes: PA5312 or PA1027 or exaC or PA4022 or PA4899

39. 4-Aminobutyraldehyde:NAD+ oxidoreductase, EC 1.2.1.3
   H2O + 4-ammoniobutanal + NADP(+) <-> 2 H(+) + 4-aminobutanoate + NADPH  (intracellular)
   Genes: PA1027 or exaC or PA4022 or PA4899

40. N-succinyl-L-glutamate 5-semialdehyde:NAD+ oxidoreductase, EC 1.2.1.71
   2 H(+) + NADH(2-) + N-(3-carboxylatopropanoyl)-L-glutamate(3-) <-> N-succinyl-L-glutamic 5-semialdehyde(2-) + H2O + NAD(+)  (intracellular)
   Genes: aruD or MetaCyc_GCXG_1093_MONOMER

41. L-Glutamate 5-semialdehyde:NAD+ oxidoreductase, EC 1.5.1.12
   H2O + L-glutamic 5-semialdehyde zwitterion + NAD(+) <-> 2 H(+) + NADH(2-) + L-glutamate  (intracellular)
   Genes: putA

42. N2-Acetyl-L-ornithine:L-glutamate N-acetyltransferase, EC 2.3.1.35
   L-ornithinium(1+) + N-acetyl-L-glutamate(2-) <-> N(2)-acetyl-L-ornithine zwitterion + L-glutamate  (intracellular)
   Genes: argJ or argE or PA5390 or MetaCyc_GCXG_5487_MONOMER

43. N2-Acetyl-L-ornithine amidohydrolase, EC 3.5.1.14, 3.5.1.16
   H2O + N(2)-acetyl-L-ornithine zwitterion <-> L-ornithinium(1+) + acetate  (intracellular)
   Genes: argE or PA5390 or argJ or MetaCyc_GCXG_5489_MONOMER or MetaCyc_GCXG_5680_MONOMER

44. Carbamoyl-phosphate:L-ornithine carbamoyltransferase, EC 2.1.3.3
   H(+) + L-citrulline zwitterion + phosphate <-> L-ornithinium(1+) + carbamoyl phosphate(2-)  (intracellular)
   Genes: argF or arcB or MetaCyc_GCXG_3777_MONOMER or MetaCyc_GCXG_5454_MONOMER

45. L-ornithine ammonia-lyase (cyclizing; L-proline-forming), EC 4.3.1.12
   L-ornithinium(1+) <-> L-proline + NH4(+)  (intracellular)
   Genes: dauB or PA4908 or MetaCyc_GCXG_5186_MONOMER

46. Agmatine iminohydrolase, EC 3.5.3.12
   H2O + agmatinium(2+) <-> N-carbamoylputrescinium(1+) + NH4(+)  (intracellular)
   Genes: aguA or MetaCyc_GCXG_473_MONOMER

47. R07415, EC 1.4.3.-
   gamma-L-glutamylputrescinium(1+) + H2O + dioxygen <-> gamma-glutamyl-gamma-aminobutyraldehyde + NH4(+) + hydrogen peroxide  (intracellular)
   Genes: PA2317 or PA2776

48. R07417, EC 1.2.1.-
   H(+) + H(+) + NADH(2-) + 4-(L-gamma-glutamylamino)butanoate <-> gamma-glutamyl-gamma-aminobutyraldehyde + H2O + NAD(+)  (intracellular)
   Genes: PA0219 or PA4189

49. R07418, EC 1.2.1.-
   2 H(+) + 4-(L-gamma-glutamylamino)butanoate + NADPH <-> gamma-glutamyl-gamma-aminobutyraldehyde + H2O + NADP(+)  (intracellular)
   Genes: PA0219 or PA4189

50. L-glutamate-5-semialdehyde:NADP+ 5-oxidoreductase (phosphorylating), EC 1.2.1.41
   H(+) + L-gamma-glutamyl phosphate(2-) + NADPH <-> L-glutamic 5-semialdehyde zwitterion + NADP(+) + phosphate  (intracellular)
   Genes: proA or MetaCyc_GCXG_4249_MONOMER

51. R03314
   H(+) + H2O + (S)-1-pyrroline-5-carboxylate <-> L-glutamic 5-semialdehyde zwitterion  (intracellular)

52. L-Arginine,NADPH:oxygen oxidoreductase (nitric-oxide-forming), EC 1.14.13.165, 1.14.13.39
   4 H2O + 2 L-citrulline zwitterion + 2 nitric oxide + 3 NADP(+) <-> H(+) + 4 dioxygen + 3 NADPH + 2 L-argininium(1+)  (intracellular)
   Genes: arcA

53. 2-(Nomega-L-arginino)succinate arginine-lyase (fumarate-forming), EC 4.3.2.1
   L-argininium(1+) + fumarate(2-) <-> (N(omega)-L-arginino)succinate(1-)  (intracellular)
   Genes: argH or MetaCyc_GCXG_5547_MONOMER

54. L-Citrulline:L-aspartate ligase (AMP-forming), EC 6.3.4.5
   H(+) + diphosphate(3-) + AMP + (N(omega)-L-arginino)succinate(1-) <-> L-citrulline zwitterion + ATP + L-aspartate(1-)  (intracellular)
   Genes: argG or MetaCyc_GCXG_3765_MONOMER

55. L-Arginine iminohydrolase, EC 3.5.3.15, 3.5.3.6
   H2O + L-argininium(1+) <-> NH4(+) + L-citrulline zwitterion  (intracellular)
   Genes: arcA or MetaCyc_GCXG_5453_MONOMER

56. N-acetyl-L-citrulline amidohydrolase, EC 3.5.1.16, 3.5.1.-
   H2O + N-acetyl-L-citrullinate <-> L-citrulline zwitterion + acetate  (intracellular)
   Genes: argE or PA5390

57. N-Acetylputrescine acetylhydrolase, EC 3.5.1.62
   putrescine + acetate <-> N-acetylputrescinium + H2O  (intracellular)
   Genes: PA4114 or MetaCyc_GCXG_502_MONOMER or MetaCyc_GCXG_1613_MONOMER or MetaCyc_GCXG_4015_MONOMER

58. N-Acetylputrescine:oxygen oxidoreductase(deaminating)(flavin-containing), EC 1.4.3.4
   H(+) + NH4(+) + 4-acetamidobutanal + hydrogen peroxide <-> H(+) + N-acetylputrescinium + H2O + dioxygen  (intracellular)
   Genes: PA0421

59. spermidine:(acceptor) oxidoreductase, EC 1.5.3.14, 1.5.99.6
   hydrogen peroxide + propane-1,3-diamine + 4-ammoniobutanal <-> spermidine(3+) + H2O + dioxygen  (intracellular)
   Genes: spdH

60. Creatinine iminohydrolase, EC 3.5.4.1, 3.5.4.21
   H(+) + creatinine + H2O <-> NH4(+) + N-methylhydantoin  (intracellular)
   Genes: codA

61. L-arginine:pyruvate aminotransferase, EC 2.6.1.84
   pyruvate + L-argininium(1+) <-> 5-guanidino-2-oxopentanoate + L-alanine zwitterion  (intracellular)
   Genes: aruH or MetaCyc_GCXG_5256_MONOMER

62. putrescine:pyruvate aminotransferase, EC 2.6.1.-
   putrescine + pyruvate <-> L-alanine zwitterion + 4-ammoniobutanal  (intracellular)
   Genes: spuC

63. succinyl-CoA:L-arginine N2-succinyltransferase, EC 2.3.1.109
   H(+) + CoA + N(2)-(3-carboxylatopropionyl)-L-arginine(1-) <-> L-argininium(1+) + succinyl-CoA(5-)  (intracellular)
   Genes: aruF or aruG

64. N4-Acetylaminobutanal:NAD+ oxidoreductase, EC 1.2.1.3
   2 H(+) + NADH(2-) + 4-acetamidobutanoate <-> 4-acetamidobutanal + H2O + NAD(+)  (intracellular)
   Genes: PA1027 or exaC or PA4022 or PA4899

65. R00135, EC 3.4.11.5
   H2O + a peptide <-> L-proline + a peptide  (intracellular)
   Genes: PA5080

66. N-succinyl-L-glutamate amidohydrolase, EC 3.5.1.96
   succinate(2-) + L-glutamate <-> N-(3-carboxylatopropanoyl)-L-glutamate(3-) + H2O  (intracellular)
   Genes: aruE or MetaCyc_GCXG_1096_MONOMER

67. ATP:L-glutamate 5-phosphotransferase, EC 2.7.2.11
   ATP + L-glutamate <-> L-gamma-glutamyl phosphate(2-) + ADP  (intracellular)
   Genes: proB or MetaCyc_GCXG_4825_MONOMER

68. N2-succinyl-L-ornithine:2-oxoglutarate 5-aminotransferase, EC 2.6.1.81
   N(2)-succinyl-L-ornithinate(1-) + 2-oxoglutarate <-> N-succinyl-L-glutamic 5-semialdehyde(2-) + L-glutamate  (intracellular)

69. ATP:N-acetyl-L-glutamate 5-phosphotransferase, EC 2.7.2.8
   ATP + N-acetyl-L-glutamate(2-) <-> N-acetyl-L-gamma-glutamyl phosphate(3-) + ADP  (intracellular)
   Genes: argB or MetaCyc_GCXG_5608_MONOMER

70. D-4-Hydroxy-2-oxoglutarate glyoxylate-lyase, EC 4.1.1.3, 4.1.2.14, 4.1.3.16
   pyruvate + glyoxylate <-> D-4-hydroxy-2-oxoglutarate  (intracellular)
   Genes: PA3131 or PA3181

Subsystem: Arginine and proline metabolism